AGORA2 Citrobacter freundii 4 7 47CFAA: Arginine and proline metabolism
Organism: Citrobacter freundii 4 7 47CFAA
49 reactions and 89 genes.

reaction | equation | compartment | EC | gene rule | PMID
trans-4-Hydroxy-L-proline 2-epimerase | trans-4-hydroxy-L-proline <=> cis-4-Hydroxy-D-proline | cytosol | 5.1.1.8 | HMPREF9428_RS13695 | -
cis-4-Hydroxy-D-proline:oxygen oxidoreductase (deaminating) | cis-4-Hydroxy-D-proline + O2 => 1-Pyrroline-4-hydroxy-2-carboxylate + Hydrogen peroxide + H+ | cytosol | 1.4.3.3 | WP_003830116.1 or HMPREF9428_RS13690 | -
1-Pyrroline-4-hydroxy-2-carboxylate aminohydrolase (decyclizing) | 1-Pyrroline-4-hydroxy-2-carboxylate + H2O + H+ <=> 2,5-Dioxopentanoate + Ammonium | cytosol | 3.5.4.22 | HMPREF9428_RS13700 or HMPREF9428_RS11180 | -
5-deoxyadenosine nuclosidase | 5-Deoxyadenosine + H2O => 5-deoxyribose + Adenine | cytosol | - | - | -
Trans-aconitate methyltransferase | trans-Aconitate + S-Adenosyl-L-methionine => E-3-carboxy-2-pentenedioate 6-methyl ester + S-Adenosyl-L-homocysteine | cytosol | 2.1.1.144 | WP_003832955.1 or HMPREF9428_RS05815 | -
S-Adenosyl-L-methionine:[myelin-basic-protein]-arginine N-omega methyltransferase | S-Adenosyl-L-methionine + [Myeline basic protein] L-arginine <=> S-Adenosyl-L-homocysteine + H+ + [Myeline basic protein] N(omega)-methyl-L-arginine | cytosol | - | WP_003826511.1 | -
acetylornithine transaminase | N(2)-acetyl-L-ornithine + 2-Oxoglutarate <=> 2-acetamido-5-oxopentanoate + L-glutamate | cytosol | 2.6.1.11 | 742730.3.10_7.peg | -
glutamate 5-kinase | ATP + L-glutamate => ADP + L-Glutamate 5-phosphate | cytosol | 2.7.2.11 | 742730.3.2386.peg | -
Glutamate-5-semialdehyde dehydrogenase, reversible | L-Glutamate 5-phosphate + H+ + NADPH <=> L-Glutamate 5-semialdehyde + NADP+ + phosphate | cytosol | 1.2.1.41 | 742730.3.2387.peg | -
ornithine transacetylase | N(2)-acetyl-L-ornithine + L-glutamate <=> N-acetyl-L-glutamate(2-) + Ornithine | cytosol | 2.3.1.35 | 742730.3.11_17.peg or 742730.3.459_17.peg | -
acetylglutamate kinase | N-acetyl-L-glutamate(2-) + ATP => N-acetyl-L-gamma-glutamyl phosphate(3-) + ADP | cytosol | 2.7.2.8 | (argB or HMPREF9428_RS23505) or (HMPREF9428_RS23505 or argB) | -
L-Arginine:glycine amidinotransferase | 4-Aminobutanoate + L-arginine <=> 4-Guanidinobutanoate + Ornithine | cytosol | - | HMPREF9428_RS09075 or HMPREF9428_RS14210 or WP_003829752.1 or HMPREF9428_RS23445 | -
4-Guanidinobutanoate amidinohydrolase | 4-Guanidinobutanoate + H2O <=> 4-Aminobutanoate + Urea | cytosol | - | HMPREF9428_RS16065 or WP_003828786.1 | -
urease | H2O + 2 H+ + Urea => CO2 + 2 Ammonium | cytosol | 3.5.1.5 | (HMPREF9428_RS16800 and HMPREF9428_RS16790 and HMPREF9428_RS16795) or ((WP_003828461.1 or HMPREF9428_RS16780) and (HMPREF9428_RS16785 or WP_003828459.1) and (HMPREF9428_RS16805 or WP_003828452.1) and (HMPREF9428_RS16775 or WP_003828463.1)) | -
Adenosylmethionine Decarboxylase | S-Adenosyl-L-methionine + H+ => S-Adenosylmethioninamine + CO2 | cytosol | 4.1.1.50 | - | -
allophanate hydrolase | Allophanate + H2O + 3 H+ => 2 CO2 + 2 Ammonium | cytosol | 3.5.1.54 | HMPREF9428_RS09700 and HMPREF9428_RS09695 | -
amidase | 4-Guanidinobutanamide + H2O => 4-Guanidinobutanoate + Ammonium | cytosol | 3.5.1.4 | HMPREF9428_RS11940 | -
amidase | H2O + 2-Phenylacetamide => Ammonium + phenylacetate | cytosol | 3.5.1.4 | HMPREF9428_RS11940 | -
amidase | Acetamide + H2O => Acetate + Ammonium | cytosol | 3.5.1.4 | HMPREF9428_RS11940 | -
amidase | Acrylamide + H2O => acrylate + Ammonium | cytosol | 3.5.1.4 | HMPREF9428_RS11940 | -
arginine decarboxylase | L-arginine + H+ => agmatinium(2+) + CO2 | cytosol | 4.1.1.19 | HMPREF9428_RS19775 or HMPREF9428_RS22760 or (WP_032934133.1 or WP_003825447.1) | -
Agmantine deiminase | agmatinium(2+) + H2O => N-Carbamoylputrescine + Ammonium | cytosol | 3.5.3.12 | WP_003830884.1 | -
agmatinase | agmatinium(2+) + H2O => Putrescine + Urea | cytosol | 3.5.3.11 | HMPREF9428_RS22755 or WP_003825449.1 | -
Spermidine:putrescine 4-aminobutyltransferase | Putrescine + Spermidine <=> trimethylenediaminium + Homospermidine | cytosol | - | HMPREF9428_RS23420 or WP_003825166.1 | -
Putrescine:putrescine 4-aminobutyltransferase (ammonia-forming) | 2 Putrescine <=> Homospermidine + Ammonium | cytosol | - | HMPREF9428_RS23420 or WP_003825166.1 | -
Putrescine Transaminase | 2-Oxoglutarate + Putrescine => 4-Aminobutanal + L-glutamate | cytosol | 2.6.1.29 | WP_003828528.1 or HMPREF9428_RS16635 | -
Arginine racemase | L-arginine <=> D-arginine | cytosol | - | HMPREF9428_RS15770 or HMPREF9428_RS01130 | -
Arginine succinyltransferase | L-arginine + Succinyl-CoA => CoA + H+ + N2-Succinyl-L-arginine | cytosol | 2.3.1.109 | HMPREF9428_RS07085 or WP_003832529.1 | -
Succinylarginine dihydrolase | 2 H2O + 2 H+ + N2-Succinyl-L-arginine => CO2 + 2 Ammonium + N2-Succinyl-L-ornithine | cytosol | 2.6.1.69 | HMPREF9428_RS07075 or WP_003832532.1 | -
Succinylornithine transaminase | 2-Oxoglutarate + N2-Succinyl-L-ornithine => L-glutamate + N2-Succinyl-L-glutamate 5-semialdehyde | cytosol | 2.6.1.81 | HMPREF9428_RS07090 | -
Succinylglutamic semialdehyde dehydrogenase | H2O + NAD+ + N2-Succinyl-L-glutamate 5-semialdehyde => 2 H+ + NADH + N2-Succinyl-L-glutamate | cytosol | 1.2.1.71 | HMPREF9428_RS07080 | -
Succinylglutamate desuccinylase | H2O + N2-Succinyl-L-glutamate => L-glutamate + Succinate | cytosol | 3.5.1.96 | (WP_003832536.1 or HMPREF9428_RS07070) or (WP_003832536.1 or HMPREF9428_RS07070) | -
Carbamate kinase | ATP + CO2 + Ammonium => ADP + Carbamoyl phosphate + 2 H+ | cytosol | - | WP_003831105.1 or HMPREF9428_RS10605 or WP_003825562.1 or HMPREF9428_RS22475 | -
N-acetylornithine carbamoyltransferase | N(2)-acetyl-L-ornithine + Carbamoyl phosphate => N-Acetyl-L-citrulline + phosphate | cytosol | 2.1.3.9 | WP_003835065.1 or WP_003831178.1 or HMPREF9428_RS00665 or WP_003825453.1 or HMPREF9428_RS22745 or WP_003831177.1 | -
Creatinine iminohydrolase | creatinine + H2O + H+ <=> N-Methylhydantoin + Ammonium | cytosol | - | WP_003834269.1 or (ribA or HMPREF9428_RS04860) | -
L-Erythro-4-Hydroxyglutamate:2-Oxoglutarate Aminotransferase | 2-Oxoglutarate + erythro-4-hydroxy-L-glutamate(1-) => 4-hydroxy-2-oxoglutarate(2-) + L-glutamate | cytosol | 2.6.1.1 | HMPREF9428_RS11760 or HMPREF9428_RS21325 or HMPREF9428_RS10955 or HMPREF9428_RS08670 or HMPREF9428_RS07980 | -
2-dehydro-3-deoxy-phosphogluconate aldolase | 4-hydroxy-2-oxoglutarate(2-) <=> glyoxylate + Pyruvate | cytosol | 4.1.2.14 | (HMPREF9428_RS03695 and (HMPREF9428_RS19105 or HMPREF9428_RS13225 or HMPREF9428_RS03695)) or (HMPREF9428_RS03695 or HMPREF9428_RS19105 or HMPREF9428_RS13225) | -
gamma-glutamyl-gamma aminobutyric acid dehydrogenase | gamma-glutamyl-gamma-butyraldehyde + H2O + NADP+ <=> gamma-glutamyl-gamma aminobutyric acid + 2 H+ + NADPH | cytosol | 1.2.1.- | HMPREF9428_RS11710 or (WP_003827614.1 or HMPREF9428_RS17810 or WP_003834801.1) | -
Gamma-glutamyl-gamma aminobutyric acid dehydrogenase, NAD | gamma-glutamyl-gamma-butyraldehyde + H2O + NAD+ <=> gamma-glutamyl-gamma aminobutyric acid + 2 H+ + NADH | cytosol | 1.2.1.- | HMPREF9428_RS11710 or (WP_003834801.1 or WP_003827614.1 or HMPREF9428_RS17810) | -
methylthioadenosine nucleosidase | 5-Methylthioadenosine + H2O => 5-Methylthio-D-ribose + Adenine | cytosol | 3.2.2.16 | HMPREF9428_RS14960 and HMPREF9428_RS14960 | -
L-ProlineNADP+ 5-oxidoreductase | NADP+ + L-proline <=> 1-Pyrroline-5-carboxylate + 2 H+ + NADPH | cytosol | 1.5.1.2 | HMPREF9428_RS11340 or WP_003830958.1 | -
L-ProlineNAD+ 5-Oxidoreductase | NAD+ + L-proline => 1-Pyrroline-5-carboxylate + 2 H+ + NADH | cytosol | 1.5.1.2, 1.5.99.8 | WP_003830958.1 or HMPREF9428_RS11340 | -
Proline Dehydrogenase | FAD + L-proline => 1-Pyrroline-5-carboxylate + FADH2 + H+ | cytosol | 1.5.-.-, 1.5.99.8 | HMPREF9428_RS08355 | -
Proline dehydrogenase (trans-4-Hydroxy-L-proline) | trans-4-hydroxy-L-proline + FAD <=> L-1-Pyrroline-3-hydroxy-5-carboxylate + FADH2 + H+ | cytosol | 1.5.99.8 | HMPREF9428_RS08355 | -
proline racemase | L-proline <=> D-proline | cytosol | 5.1.1.4 | HMPREF9428_RS13695 | -
Glutathionylspermidine amidase | Glutathionylspermidine + H2O => Reduced glutathione + Spermidine | cytosol | 3.5.1.78 | HMPREF9428_RS17130 or HMPREF9428_RS21295 | -
Glutathionylspermidine synthetase | ATP + Reduced glutathione + Spermidine => ADP + Glutathionylspermidine + H+ + phosphate | cytosol | 6.3.1.8 | HMPREF9428_RS17130 | -
Spermidine acetyltransferase | Acetyl-CoA + Spermidine => N(1)-acetylspermidinium(2+) + CoA + H+ | cytosol | 2.3.1.57 | WP_003832900.1 or HMPREF9428_RS05985 | -
Spermidine acetyltransferase (N8) | Acetyl-CoA + Spermidine => CoA + H+ + N(8)-acetylspermidinium(2+) | cytosol | 2.3.1.57, 2.6.1.29 | HMPREF9428_RS05985 or WP_003832900.1 | -